Porphyrin and chlorophyll metabolism in Lacticaseibacillus paracasei subsp. paracasei Lpp22
Subsystem of Lactobacillus paracasei subsp. paracasei Lpp22 (Tjmoutinho/Lactobacillus), a genome-scale metabolic model of Lacticaseibacillus paracasei subsp. paracasei Lpp22. It holds 14 reactions and 3 genes.
The model file names no subsystems; reactions are grouped by the subsystem or pathway that their identifiers have in BiGG, VMH, KEGG or MetaCyc, so a group may be only a fragment of its pathway.

reaction | equation | compartment | EC | gene rule | PMID
L-Glutamate:tRNA(Glu) ligase (AMP-forming) | ATP + L-Glutamate + tRNA-Glu => PPi + AMP + H+ + L-Glutamyl-tRNA-Glu | cytosol | 6.1.1.17, 6.1.1.24 | 1256221_._3_._peg_._141 | -
Coproporphyrinogen:oxygen oxidoreductase(decarboxylating) | O2 + 2 H+ + CoproporphyrinogenIII <=> 2 H2O + 2 CO2 + ProtoporphyrinogenIX | cytosol | 1.3.3.3 | 1256221_._3_._peg_._1077 | -
protoheme ferro-lyase (protoporphyrin-forming) | Protoporphyrin + Fe2+ <=> Heme + 2 H+ | cytosol | 4.99.1.1 | 1256221_._3_._peg_._628 | -
Nicotinate-nucleotide:dimethylbenzimidazole phospho-D-ribosyltransferase | Nicotinate ribonucleotide + Dimethylbenzimidazole => H+ + Niacin + alpha-Ribazole 5'-phosphate | cytosol | 2.4.2.21 | - | -
alpha-ribazole 5-phosphate phosphatase | H2O + alpha-Ribazole 5'-phosphate => Phosphate + alpha-Ribazole | cytosol | 3.1.3.73 | - | -
Adenosylcobalamin 5'-phosphate synthase | alpha-Ribazole + Adenosylcobinamide-GDP => H+ + GMP + Calomide | cytosol | 2.7.8.26 | - | -
ATP:cobinamide Cobeta-adenosyltransferase | ATP + H+ + Cobinamide => Triphosphate + Adenosyl cobinamide | cytosol | 2.5.1.17 | - | -
Adenosyl cobinamide kinase | ATP + Adenosyl cobinamide => ADP + H+ + Adenosyl cobinamide phosphate | cytosol | 2.7.1.156 | - | -
Adenosyl cobinamide phosphate guanyltransferase | GTP + Adenosyl cobinamide phosphate => PPi + H+ + Adenosylcobinamide-GDP | cytosol | 2.7.7.62 | - | -
Uroporphyrinogen-III carboxy-lyase | 4 CO2 + CoproporphyrinogenIII => 4 H+ + UroporphyrinogenIII | cytosol | 4.1.1.37 | - | -
S-Adenosyl-L-methionine:uroporphyrin-III C-methyltransferase | 2 S-Adenosyl-L-methionine + UroporphyrinogenIII => 2 S-Adenosyl-homocysteine + H+ + Precorrin 2 | cytosol | 2.1.1.107 | - | -
S-Adenosyl-L-methionine:uroporphyrin-III C-methyltransferase | NAD + Precorrin 2 => NADH + 2 H+ + Sirohydrochlorin | cytosol | 1.3.1.76 | - | -
S-Adenosyl-L-methionine:uroporphyrin-III C-methyltransferase | Sirohydrochlorin + Fe2+ => 2 H+ + Siroheme | cytosol | 4.99.1.4 | - | -
Protoporphyrinogen-IX:oxygen oxidoreductase | 6 H2O + 2 Protoporphyrin => 3 O2 + 2 ProtoporphyrinogenIX | cytosol | 1.3.3.4 | - | -

Genes: 1256221_._3_._peg_._141, 1256221_._3_._peg_._1077, 1256221_._3_._peg_._628